Other Amino Acid Metabolism in Roseobacter litoralis
Subsystem of Roseobacter-litoralis-strain-B14 (27410/27410-2020-group-project-group11_-roseobacter), a genome-scale metabolic model of Roseobacter litoralis. It holds 3 reactions and 5 genes.
The model file names no subsystems; reactions are grouped by the subsystem or pathway that their identifiers have in BiGG, VMH, KEGG or MetaCyc, so a group may be only a fragment of its pathway.

1. Choline dehydrogenase (CHOLD), EC 1.1.1.1
   Choline + Nicotinamide adenine dinucleotide -> Betaine aldehyde + H+ + Nicotinamide adenine dinucleotide - reduced  (cytosol)
   Genes: WP_187429283.1 or WP_187430907.1 or WP_187432138.1

2. G glutamyltransferase (GTMLT), EC 2.3.2.2
   L-Alanine + Reduced glutathione -> Cys-Gly + 5 L Glutamyl L alanine  (cytosol)
   Genes: WP_187431108.1 and WP_187432274.1

3. NH4OH dissociation (NH4OHDs)
   H+ + Ammonium hydroxide <-> H2O + Ammonium  (cytosol)

Genes: WP_187429283.1, WP_187430907.1, WP_187432138.1, WP_187431108.1, WP_187432274.1